Pathway: Galactose metabolism - Sagittula sp. P11
KEGG pathway sagu00052
Organism: Sagittula sp. P11 (Prokaryotes > Bacteria > Alphaproteobacteria > Sagittula)
The steps and any description are KEGG's general ones. This genome's genes are matched to them by orthology.
Class: Metabolism > Carbohydrate metabolism

Galactonate degradation, De Ley-Doudoroff pathway, galactonate => glycerate-3P (module M00552, complete in this genome):
1) D-Galactonate => 2-Dehydro-3-deoxy-D-galactonate. D-Galactonate <=> 2-Dehydro-3-deoxy-D-galactonate + H2O (R03033, EC 4.2.1.6). Catalysed by galactonate dehydratase: CDO87_06020.
2) 2-Dehydro-3-deoxy-D-galactonate => 2-Dehydro-3-deoxy-6-phospho-D-galactonate. ATP + 2-Dehydro-3-deoxy-D-galactonate <=> ADP + 2-Dehydro-3-deoxy-6-phospho-D-galactonate (R03387, EC 2.7.1.58). Catalysed by 2-dehydro-3-deoxygalactonokinase: CDO87_09535.
3) 2-Dehydro-3-deoxy-6-phospho-D-galactonate => D-Glyceraldehyde 3-phosphate. 2-Dehydro-3-deoxy-6-phospho-D-galactonate <=> Pyruvate + D-Glyceraldehyde 3-phosphate (R01064, EC 4.1.2.21). Catalysed by 2-dehydro-3-deoxyphosphogalactonate aldolase: CDO87_09540.
4) D-Glyceraldehyde 3-phosphate => 3-Phospho-D-glyceroyl phosphate. D-Glyceraldehyde 3-phosphate + Orthophosphate + NAD+ <=> 3-Phospho-D-glyceroyl phosphate + NADH + H+ (R01061, EC 1.2.1.12). Catalysed by glyceraldehyde 3-phosphate dehydrogenase (phosphorylating): gap (CDO87_18620), gap (CDO87_21690).
5) 3-Phospho-D-glyceroyl phosphate => 3-Phospho-D-glycerate. ATP + 3-Phospho-D-glycerate <=> ADP + 3-Phospho-D-glyceroyl phosphate (R01512, EC 2.7.2.3). Catalysed by phosphoglycerate kinase: pgk (CDO87_01020).

Galactose degradation, Leloir pathway, galactose => alpha-D-glucose-1P (module M00632, partly present):
1) D-Galactose <=> alpha-D-Galactose (R10619, EC 5.1.3.3). Catalysed by aldose 1-epimerase: CDO87_19370.
2) alpha-D-Galactose => alpha-D-Galactose 1-phosphate. Reaction R01092. No gene is listed for this step.
3) alpha-D-Galactose 1-phosphate + UDP-glucose <=> UDP-alpha-D-galactose + D-Glucose 1-phosphate. Reaction R00955. No gene is listed for this step.
4) UDP-alpha-D-galactose <=> UDP-glucose. UDP-glucose <=> UDP-alpha-D-galactose (R00291, EC 5.1.3.2). Catalysed by UDP-glucose 4-epimerase: galE (CDO87_11270), CDO87_23160.

Further reactions:
Galactitol => D-Tagatose. Galactitol + NAD+ <=> D-Tagatose + NADH + H+ (R02928, EC 1.1.1.16). Catalysed by galactitol 2-dehydrogenase / sorbitol dehydrogenase: CDO87_18010.
D-Tagatose 6-phosphate <=> D-Tagatose 1,6-bisphosphate. D-Tagatose 6-phosphate + ATP <=> D-Tagatose 1,6-bisphosphate + ADP (R03236, EC 2.7.1.11). Catalysed by 6-phosphofructokinase 2: CDO87_09975.
D-Tagatose 6-phosphate <=> D-Tagatose 1,6-bisphosphate. CTP + D-Tagatose 6-phosphate <=> CDP + D-Tagatose 1,6-bisphosphate (R03237, EC 2.7.1.11). Catalysed by 6-phosphofructokinase 2: CDO87_09975.
D-Tagatose 6-phosphate <=> D-Tagatose 1,6-bisphosphate. UTP + D-Tagatose 6-phosphate <=> UDP + D-Tagatose 1,6-bisphosphate (R03238, EC 2.7.1.11). Catalysed by 6-phosphofructokinase 2: CDO87_09975.
D-Tagatose 6-phosphate <=> D-Tagatose 1,6-bisphosphate. ITP + D-Tagatose 6-phosphate <=> IDP + D-Tagatose 1,6-bisphosphate (R03239, EC 2.7.1.11). Catalysed by 6-phosphofructokinase 2: CDO87_09975.
D-Galactose => D-Galactono-1,4-lactone. D-Galactose + NAD+ <=> D-Galactono-1,4-lactone + NADH + H+ (R01094, EC 1.1.1.48). Catalysed by D-galactose 1-dehydrogenase: CDO87_19375; galactose dehydrogenase: CDO87_14400.
D-Galactose => D-Galactono-1,4-lactone. D-Galactose + NADP+ <=> D-Galactono-1,4-lactone + NADPH + H+ (R01097, EC 1.1.1.120, 1.1.1.48). Catalysed by D-galactose 1-dehydrogenase: CDO87_19375; galactose dehydrogenase: CDO87_14400.
alpha-D-Glucose <=> alpha-D-Glucose 6-phosphate. ATP + alpha-D-Glucose <=> ADP + alpha-D-Glucose 6-phosphate (R01786, EC 2.7.1.2). Catalysed by glucokinase: CDO87_00610.
Sucrose => D-Glucose + D-Fructose. Sucrose + H2O <=> D-Fructose + D-Glucose (R00801, EC 3.2.1.20). Catalysed by alpha-glucosidase: CDO87_12440, CDO87_00580.
D-Glucose 1-phosphate <=> UDP-glucose. UTP + D-Glucose 1-phosphate <=> Diphosphate + UDP-glucose (R00289, EC 2.7.7.9). Catalysed by UTP--glucose-1-phosphate uridylyltransferase: galU (CDO87_11275).
D-Glucose 1-phosphate <=> alpha-D-Glucose 6-phosphate (R00959, EC 5.4.2.2). Catalysed by phosphoglucomutase: CDO87_11380.

Modules complete in this genome:
Galactonate degradation, De Ley-Doudoroff pathway, galactonate => glycerate-3P (M00552)
